148942.549 (emmamglass/Bacterial_Pathogens_GENRE_Database): Ubiquinone and other terpenoid-quinone biosynthesis
Organism: Streptococcus equi subsp. equi
6 reactions and 5 genes.
The model file names no subsystems; reactions are grouped by the subsystem or pathway that their identifiers have in BiGG, VMH, KEGG or MetaCyc, so a group may be only a fragment of its pathway.
The model names genes by KEGG entries, such as cps:CPS_3306. These are probably homologs, not this organism's own genes.

1. R07501, EC 2.1.1.-, 2.1.1.295
   2-Methyl-6-phytylquinol + S-Adenosyl-L-methionine => 2,3-Dimethyl-5-phytylquinol + S-Adenosyl-homocysteine + H+  (cytosol)
   Genes: cps:CPS_3306

2. R05614, EC 2.1.1.64
   2-Octaprenyl-3-methyl-5-hydroxy-6-methoxy-1,4-benzoquinone + S-Adenosyl-L-methionine <=> Ubiquinone-8 + S-Adenosyl-homocysteine + 3 H+  (cytosol)
   Genes: bhan:CGC63_11090 or ljr:NCTC11533_01641

3. S-Adenosyl-L-Methionine:3-(All-Trans-Octaprenyl)Benzene-1,2-Diol 2-O-Methyltransferase, EC 2.1.1.222
   2-Octaprenyl-6-hydroxyphenol + S-Adenosyl-L-methionine <=> 2-Octaprenyl-6-methoxyphenol + S-Adenosyl-homocysteine + H+  (cytosol)
   Genes: bhan:CGC63_11090 or ljr:NCTC11533_01641

4. S-Adenosyl-L-Methionine:3-Polyprenylcatechol 1-O-Methyltransferase;, EC 2.1.1.-, 2.1.1.222
   3-Polyprenylcatechol + S-Adenosyl-L-methionine <=> 2-Polyprenyl-6-methoxyphenol + S-Adenosyl-homocysteine + H+  (cytosol)
   Genes: bhan:CGC63_11090 or ljr:NCTC11533_01641

5. R08781, EC 2.1.1.114, 2.1.1.64
   2-Polyprenyl-3-methyl-5-hydroxy-6-methoxy-1,4-benzoquinone + S-Adenosyl-L-methionine <=> Q + S-Adenosyl-homocysteine  (cytosol)
   Genes: bhan:CGC63_11090 or ljr:NCTC11533_01641

6. Tyrosine Transaminase, EC 2.6.1.1, 2.6.1.5, 2.6.1.57
   2-Oxoglutarate + L-Tyrosine <=> p-hydroxyphenylpyruvate + L-Glutamate  (cytosol)
   Genes: barb:AOA66_0838 or mdv:C5Q96_00430